AGORA2 Escherichia coli APEC O78: CoA synthesis
Organism: Escherichia coli APEC O78
13 reactions and 11 genes.

1. ATP:Pantothenate 4-Phosphotransferase (r0578), EC 2.7.1.33
   ATP + pantetheine <-> ADP + H+ + Pantetheine 4-phosphate  (cytosol)
   Genes: 1274814.3.130_7.peg
   MetaNetX MNXR5843

2. Phosphopantetheine Adenylyltransferase (Ec 2.7.7.3) (PTPAT)
   ATP + H+ + Pantetheine 4-phosphate -> Dephospho-CoA + Diphosphate  (cytosol)
   Genes: 1274814.3.4508_15.peg
   MetaNetX MNXR4514

3. Dephospho Coenzyme A Kinase (DPCOAK), EC 2.7.1.24
   ATP + Dephospho-CoA -> ADP + CoA + H+  (cytosol)
   Genes: 1274814.3.808_12.peg
   Rhea 18248; KEGG R00130; MetaNetX MNXR97762

4. 2 dehydropantoate formaldehyde lyase 3 methyl 2 oxobutanoate forming (2DHPL)
   2-Dehydropantoate <-> 3-methyl-2-oxobutanoate + formaldehyde  (cytosol)
   Genes: APECO78_RS00830
   MetaNetX MNXR7147

5. 3-methyl-2-oxobutanoate hydroxymethyltransferase (MOHMT), EC 2.1.2.11
   3-methyl-2-oxobutanoate + H2O + 5,10-Methylenetetrahydrofolate -> 2-Dehydropantoate + 5,6,7,8-Tetrahydrofolate  (cytosol)
   Genes: 1274814.3.840.peg
   MetaNetX MNXR3626

6. 2-dehydropantoate 2-reductase (DPR), EC 1.1.1.169
   2-Dehydropantoate + H+ + NADPH -> NADP+ + (R)-Pantoate  (cytosol)
   Genes: 1274814.3.1153.peg

7. pantothenate synthase (PANTS), EC 6.3.2.1
   beta-alanine + ATP + (R)-Pantoate -> AMP + H+ + (R)-Pantothenate + Diphosphate  (cytosol)
   Genes: 1274814.3.839.peg
   MetaNetX MNXR4088

8. Pantothenate Kinase (PNTK), EC 2.7.1.33
   ATP + (R)-Pantothenate -> D-4-Phosphopantothenate + ADP + H+  (cytosol)
   Genes: 1274814.3.130_7.peg
   Rhea 16376; KEGG R03018; MetaNetX MNXR103050

9. Phosphopantothenate-Cysteine Ligase (PPNCL3), EC 6.3.2.-, 6.3.2.5
   D-4-Phosphopantothenate + ATP + L-cysteine -> N-((R)-4-Phosphopantothenoyl)-L-cysteine + AMP + H+ + Diphosphate  (cytosol)
   Genes: APECO78_RS22880
   Rhea 25159; KEGG R04230; MetaNetX MNXR103120

10. Phosphopantothenoylcysteine Decarboxylase (PPCDC), EC 4.1.1.36
   N-((R)-4-Phosphopantothenoyl)-L-cysteine + H+ -> CO2 + Pantetheine 4-phosphate  (cytosol)
   Genes: 1274814.3.4513.peg
   Rhea 16796; KEGG R03269; MetaNetX MNXR103098

11. (R)-4-Phosphopantothenate:L-Cysteine Ligase Ec:6.3.2.5 (r0671)
   D-4-Phosphopantothenate + CTP + L-cysteine -> N-((R)-4-Phosphopantothenoyl)-L-cysteine + CMP + H+ + Diphosphate  (cytosol)
   Genes: 1274814.3.4513.peg
   MetaNetX MNXR4400

12. acyl-carrier protein synthase (ACPS1), EC 2.7.8.7
   apoprotein + CoA -> acyl carrier protein + H+ + adenosine 3,5-bismonophosphate(4-)  (cytosol)
   Genes: APECO78_RS17235
   MetaNetX MNXR81542

13. [acyl-carrier-protein] phosphodiesterase (ACPpds), EC 3.1.4.14
   acyl carrier protein + H2O -> apoprotein + H+ + Pantetheine 4-phosphate  (cytosol)
   Genes: APECO78_RS05730
   MetaNetX MNXR81549